S-methyl-5-thio-alpha-D-ribose 1-phosphate degradation I in an organism or community that the file does not name
Subsystem of Soybean_GSMM (LucianaMartins26/DielModels), a genome-scale metabolic model of an organism or community that the file does not name. It holds 6 reactions and 17 genes.
The model file names no subsystems; reactions are grouped by the subsystem or pathway that their identifiers have in BiGG, VMH, KEGG or MetaCyc, so a group may be only a fragment of its pathway.

1. 5-Methylthio-5-deoxy-D-ribose-1-phosphate ketol-isomerase
   S-methyl-5-thio-α-D-ribose 1-phosphate => 5-methylthioribulose 1-phosphate  (cytosol)
   Genes: GN7V-53707 or GN7V-54491

2. S-Methyl-5-thio-D-ribulose-1-phosphate hydro-lyase
   5-methylthioribulose 1-phosphate => 5-(methylthio)-2,3-dioxopentyl 1-phosphate + H2O  (cytosol)
   Genes: GN7V-63574 or GN7V-47253 or GN7V-59159 or GN7V-65325 or GN7V-67186

3. 2,3-diketo-5-methylthiopentyl-1-phosphate enolase
   5-(methylthio)-2,3-dioxopentyl 1-phosphate => 2-hydroxy-5-(methylthio)-3-oxopent-1-enyl 1-phosphate + H+  (cytosol)
   Genes: GN7V-65325 or GN7V-47253 or GN7V-59159 or GN7V-63574

4. 2-hydroxy-3-keto-5-methylthiopentenyl-1-phosphate phophatase
   2-hydroxy-5-(methylthio)-3-oxopent-1-enyl 1-phosphate + H2O => 1,2-dihydroxy-5-(methylthio)pent-1-en-3-one + phosphate  (cytosol)
   Genes: GN7V-65325 or GN7V-47253 or GN7V-59159 or GN7V-63574

5. 1,2-dihydroxy-5-(methylthio)pent-1-en-3-one:oxygen oxidoreductase
   1,2-dihydroxy-5-(methylthio)pent-1-en-3-one + oxygen => 4-methylthio 2-oxobutyrate + Formate + H+  (cytosol)
   Genes: GN7V-58414 or GN7V-62057 or GN7V-43457 or GN7V-46096 or GN7V-53498

6. RXN-15650_c
   2-oxoglutaramate + L-Methionine <=> 4-methylthio 2-oxobutyrate + L-glutamine  (cytosol)
   Genes: GN7V-50389 or GN7V-56211 or GN7V-43823 or GN7V-42211 or GN7V-47986

Genes: GN7V-53707, GN7V-54491, GN7V-63574, GN7V-47253, GN7V-59159, GN7V-65325, GN7V-67186, GN7V-58414, GN7V-62057, GN7V-43457, GN7V-46096, GN7V-53498, GN7V-50389, GN7V-56211, GN7V-43823, GN7V-42211, GN7V-47986